Cyanoamino acid metabolism in Enterobacter cloacae EcWSU1
Subsystem of Path2Models BMID000000141065, a genome-scale metabolic model of Enterobacter cloacae EcWSU1. It holds 12 reactions and 16 genes.
The model assigns no subsystems; reactions are grouped by the KEGG pathway of their KEGG reaction, so a group may be only a fragment of its pathway. Arrows are two-way because the pipeline did not curate directions.

1. 5,10-Methylenetetrahydrofolate:glycine hydroxymethyltransferase (MNXR2619_i), EC 2.1.2.1
   (6R)-5,10-methylenetetrahydrofolate + H2O + glycine <-> L-serine + (6S)-5,6,7,8-tetrahydrofolate  (intracellular)
   Genes: EcWSU1_03358 or EcWSU1_03704 or MetaCyc_GHCE_3424_MONOMER
   KEGG R00945

2. (5-Glutamyl)-peptide:amino-acid 5-glutamyltransferase (MNXR41383_i), EC 2.3.2.2
   H2O + gamma-Glutamyl-beta-cyanoalanine <-> H(+) + 3-cyano-L-alaninate + L-glutamate  (intracellular)
   Genes: EcWSU1_00833 or EcWSU1_01577 or EcWSU1_04223
   KEGG R03970

3. gamma-Glutamyl-beta-aminopropiononitrile amidohydrolase (MNXR59575_i), EC 2.3.2.2
   H2O + gamma-glutamyl-beta-aminopropiononitrile <-> β-aminopropionitrile + L-glutamate  (intracellular)
   Genes: EcWSU1_00833 or EcWSU1_01577 or EcWSU1_04223
   KEGG R03971

4. RXN-5341.c (MNXR22682_i), EC 3.2.1.21
   H2O + linamarin <-> beta-D-glucose + 2-hydroxy-2-methylpropanenitrile  (intracellular)
   Genes: EcWSU1_01840 or EcWSU1_03044 or MetaCyc_GHCE_1886_MONOMER or MetaCyc_GHCE_3102_MONOMER
   KEGG R10040

5. RXN-9674.c (MNXR23958_i), EC 3.2.1.21
   beta-D-glucose + (2R)-2-hydroxy-2-methylbutanenitrile <-> lotaustralin + H2O  (intracellular)
   Genes: EcWSU1_01840 or EcWSU1_03044 or MetaCyc_GHCE_1886_MONOMER or MetaCyc_GHCE_3102_MONOMER
   KEGG R10039

6. RXN-9588.c (MNXR12066_i), EC 3.2.1.-, 3.2.1.21
   H2O + dhurrin <-> beta-D-glucose + (S)-4-hydroxymandelonitrile  (intracellular)
   Genes: EcWSU1_01840 or EcWSU1_03044
   KEGG R10035

7. amygdalin beta-glucosidase (MNXR8496_i), EC 3.2.1.117, 3.2.1.21
   H2O + (R)-amygdalin <-> (R)-prunasin + D-glucopyranose  (intracellular)
   Genes: EcWSU1_01840 or EcWSU1_03044
   KEGG R02985

8. (R)-Prunasin beta-D-glucohydrolase (MNXR8497_i), EC 3.2.1.118, 3.2.1.21
   H2O + (R)-prunasin <-> mandelonitrile + D-glucopyranose  (intracellular)
   Genes: EcWSU1_01840 or EcWSU1_03044
   KEGG R02558

9. N-hydroxy-L-phenylalanine,NADPH:oxygen oxidoreductase (N-hydroxylating) (MNXR9382_i), EC 1.14.13.124
   H2O + N,N-dihydroxy-L-phenylalaninate + NADP(+) <-> H(+) + N-hydroxy-L-phenylalaninate + dioxygen + NADPH  (intracellular)
   KEGG R09580

10. L-phenylalanine,NADPH:oxygen oxidoreductase (N-hydroxylating) (MNXR9381_i), EC 1.14.13.124
   H2O + N-hydroxy-L-phenylalaninate + NADP(+) <-> dioxygen + NADPH + L-phenylalanine  (intracellular)
   KEGG R09579

11. L-aspartate:ammonia ligase (AMP-forming) (MNXR844_i), EC 6.3.1.1, 6.3.5.4
   H(+) + diphosphate(3-) + AMP + L-asparagine zwitterion <-> NH4(+) + ATP + L-aspartate(1-)  (intracellular)
   Genes: EcWSU1_04515 or EcWSU1_01237 or EcWSU1_01762 or MetaCyc_GHCE_1274_MONOMER or MetaCyc_GHCE_4623_MONOMER
   KEGG R00483

12. L-Asparagine amidohydrolase (MNXR842_i), EC 3.5.1.1, 3.5.1.38, 3.5.5.4
   NH4(+) + L-aspartate(1-) <-> L-asparagine zwitterion + H2O  (intracellular)
   Genes: EcWSU1_01762 or EcWSU1_01237 or EcWSU1_04515 or MetaCyc_GHCE_1808_MONOMER
   KEGG R00485